Pyrimidine metabolism in Homo sapiens
Subsystem of blankName (saracardoso/Metabolic_Models), a genome-scale metabolic model of Homo sapiens. It holds 73 reactions and 75 genes.

reaction | equation | compartment | EC | gene rule | PMID
MAR04030 | ADP + CTP ⇌ ATP + CDP | mitochondria | 2.7.4.6 | NME1-NME2 or NME3 or NME4 or NME5 or NME7 or NME6 or NME1 or NME2 | 132087
MAR04670 | ADP + dCTP → ATP + dCDP | cytosol | 2.7.4.6 | NME1-NME2 or NME3 or NME4 or NME5 or NME7 or NME6 or NME1 or NME2 | 11768308, 2546816, 2832402 Closed in the default model.
MAR04512 | ADP + dCDP ⇌ ATP + dCMP | cytosol | 2.7.4.14 | CMPK1 | 10462544, 11912132
MAR04510 | dCMP + H2O → deoxycytidine + Pi | cytosol | 3.1.3.5 | ACP3 or NT5C2 or NT5C1A or NT5C3A or NT5C or NT5E or NT5C3B or RBAK or NT5C1B or NT5M or NT5C1B-RDH14 | 11690631, 17405878, 6284244, 7999131 Closed in the default model.
MAR04513 | ATP + deoxycytidine → ADP + dCMP + H+ | cytosol | 2.7.1.74 | DCK | 12036920, 1657002, 213049, 8399394, 9342341, 9593124
MAR04514 | deoxycytidine + H2O → deoxyuridine + NH3 | cytosol | 3.5.4.14 | AICDA or CDA | - Closed in the default model.
MAR06623 | deoxyuridine + dGTP → dGDP + dUMP + H+ | cytosol | 2.7.1.21 | TK1 | 11812127 Closed in the default model.
MAR04642 | dUMP + H2O → deoxyuridine + Pi | cytosol | 3.1.3.- | NT5C or NT5M | - Closed in the default model.
MAR04644 | 5,10-methylene-THF + dUMP ⇌ dihydrofolate + dTMP | cytosol | 2.1.1.45 | TYMS | 15375535, 15992031, 34155, 3567221, 8621617
MAR04056 | dTMP + H2O → Pi + thymidine | cytosol | 3.1.3.5, 3.1.3.35 | ACP3 or NT5C2 or NT5C1A or NT5C3A or NT5C or NT5E or NT5C3B or RBAK or NT5C1B or NT5M or NT5C1B-RDH14 | 14235544, 15262124, 15990964 Closed in the default model.
MAR04485 | 2-deoxy-D-ribose-1-phosphate + thymine ⇌ Pi + thymidine | cytosol | 2.4.2.1, 2.4.2.4 | TYMP or PNP | 15262124, 15990964
MAR04637 | ADP + dTDP ⇌ ATP + dTMP | cytosol | 2.7.4.12, 2.7.4.9 | DTYMK | 8845311
MAR04675 | ATP + dUDP → ADP + dUTP | mitochondria | 2.7.4.6 | NME1-NME2 or NME3 or NME4 or NME5 or NME7 or NME6 or NME1 or NME2 | 132087 Closed in the default model.
MAR04643 | dUTP + H2O → dUMP + H+ + PPi | mitochondria | 3.6.1.23, 3.6.1.19 | ITPA or DUT | 8631816
MAR06621 | dUTP + H2O + oxidized thioredoxin ⇌ thioredoxin + UTP | mitochondria | 1.17.4.1 | (RRM2B and TXN2 and RRM1 and RRM2) or (RRM2B and TXN and RRM1 and RRM2) | 6997299, 8483833
MAR02490: Ribonucleoside-Diphosphate Reductase | thioredoxin + UTP ⇌ dUTP + H2O + oxidized thioredoxin | mitochondria | 1.17.4.1 | - | 6997299, 8483833
MAR06615 | dADP + dTTP → dATP + dTDP | mitochondria | 2.7.4.6 | NME1-NME2 or NME3 or NME4 or NME5 or NME7 or NME6 or NME1 or NME2 | 3026468 Closed in the default model.
MAR06612 | dADP + dTDP → dATP + dTMP | mitochondria | 2.7.4.9 | DTYMK | 8024690 Closed in the default model.
MAR04484 | dTMP + H2O → Pi + thymidine | mitochondria | 3.1.3.5, 3.1.3.35 | ACP3 or NT5C2 or NT5C1A or NT5C3A or NT5C or NT5E or NT5C3B or RBAK or NT5C1B or NT5M or NT5C1B-RDH14 | 14235544, 15262124, 15990964 Closed in the default model.
MAR08274: DTMP Kinase in Mitochondria | ATP + dTMP → ADP + dTDP | mitochondria | - | DTYMK | 17403938
MAR06616 | dADP + dTTP → dATP + dTDP | nucleus | 2.7.4.6 | NME1-NME2 or NME3 or NME4 or NME5 or NME7 or NME6 or NME1 or NME2 | 3026468 Closed in the default model.
MAR03793 | 2-methyl-3-oxopropanoate + alanine → D-3-amino-isobutanoate + pyruvate | mitochondria | 2.6.1.40 | AGXT2 | 5773299 Closed in the default model.
MAR03931 | H+ + NADPH + oxidized thioredoxin → NADP+ + thioredoxin | cytosol | 1.8.1.9 | TXNRD2 or TXNRD3 or TXNRD1 | 10462449, 11060283, 15110392
MAR04008 | ADP + UDP ⇌ ATP + UMP | cytosol | 2.7.4.14, 2.7.4.4 | CMPK1 | 10462544, 11912132, 132087, 7581800, 8867780
MAR03970 | H2O + UMP → Pi + uridine | cytosol | 3.1.3.5 | NT5C2 or NT5C1A or NT5C3A or NT5C or NT5E or NT5C3B or NT5C1B or NT5M or NT5C1B-RDH14 | -
MAR03969 | ITP + uridine → H+ + IDP + UMP | cytosol | 2.7.1.48 | UCK1 or UCK2 | -
MAR04579 | Pi + uridine ⇌ ribose-1-phosphate + uracil | cytosol | 2.4.2.3 | UPP2 or UPP1 | 8339277
MAR04343 | PRPP + uracil → PPi + UMP | cytosol | 2.4.2.9 | UPRT | - Closed in the default model.
MAR04345 | 5,6-Dihydrouracil + NADP+ ⇌ H+ + NADPH + uracil | cytosol | 1.3.1.2 | DPYD | 15450176, 8429016
MAR05299 | ATP + uridine → ADP + H+ + UMP | cytosol | 2.7.1.48 | UCK1 or UCK2 or UCKL1 | 11306702, 9923963
MAR05352 | dUTP + uridine → dUDP + H+ + UMP | cytosol | 2.7.1.48 | UCK1 or UCK2 or UCKL1 | 11306702, 11494055, 64250, 9923963
MAR04034 | 2 ATP + glutamine + H2O + HCO3- → 2 ADP + carbamoyl-phosphate + glutamate + 2 H+ + Pi | cytosol | 6.3.5.5 | CAD | 2472341, 29209, 8089153 Closed in the default model.
MAR04050 | H+ + N-carbamoyl-L-aspartate + Pi ⇌ aspartate + carbamoyl-phosphate | cytosol | 2.1.3.2 | CAD | 13319326, 29209
MAR04036 | H+ + orotidine-5-phosphate → CO2 + UMP | cytosol | 4.1.1.23 | UMPS | 856170, 8631878, 9042911 Closed in the default model.
MAR04059 | H2O + UDP → H+ + Pi + UMP | endoplasmic reticulum | 3.6.1.5, 3.6.1.6 | ENTPD2 or ENTPD1 or ENTPD3 or CANT1 or ENTPD5 or ENTPD8 or ENTPD4 or ENTPD6 | 10858452
MAR04060 | H2O + UDP → H+ + Pi + UMP | extracellular | 3.6.1.5, 3.6.1.6 | ENTPD2 or ENTPD1 or ENTPD3 or CANT1 or ENTPD5 or ENTPD8 or ENTPD4 or ENTPD6 | 10858452 Closed in the default model.
MAR04127 | H2O + UDP-glucose → glucose-1-phosphate + 2 H+ + UMP | cytosol | 3.6.1.8, 3.6.1.9, 3.6.1.45 | ENPP3 or NUDT14 or ENPP1 | 11579996, 11946484, 12429023, 12846830, 1315502, 2822037, 2848456, 3001038, 4403504, 7532398, 7860751, 8001561 Closed in the default model.
MAR04177 | CMP + H2O → cytidine + Pi | cytosol | 3.1.3.5 | ACP3 or NT5C2 or NT5C1A or NT5C3A or NT5C or NT5E or NT5C3B or RBAK or NT5C1B or NT5M or NT5C1B-RDH14 | 7479738 Closed in the default model.
MAR04182 | cytidine + GTP → CMP + GDP + H+ | cytosol | 2.7.1.- | FAM20B or FN3KRP or NOL9 or FN3K or FGGY | - Closed in the default model.
MAR04580 | cytidine + H2O → NH3 + uridine | cytosol | 3.5.4.5 | AICDA or CDA or APOBEC4 | 17066440, 17560270, 17640070, 17672864, 18306229 Closed in the default model.
MAR04676 | cytidine + dUTP → CMP + dUDP + H+ | cytosol | 2.7.1.48 | UCK1 or UCK2 or UCKL1 | 11306702, 9923963
MAR04179 | CMP + H2O → cytidine + Pi | extracellular | 3.1.3.5 | ACP3 or NT5C2 or NT5C1A or NT5C3A or NT5C or NT5E or NT5C3B or RBAK or NT5C1B or NT5M or NT5C1B-RDH14 | 7479738 Closed in the default model.
MAR04192 | CTP + H2O → CDP + H+ + Pi | extracellular | 3.6.1.5 | ENTPD1 or ENTPD3 or ENTPD8 | 15652174, 16752921, 17095758
MAR04183 | CDP + H2O → CMP + H+ + Pi | extracellular | 3.6.1.5 | ENTPD1 or ENTPD3 or ENTPD8 | 15652174, 16752921, 17095758 Closed in the default model.
MAR04210 | H+ + PEP + UDP → pyruvate + UTP | cytosol | 2.7.1.40 | PKM or PKLR | 1009117, 7154942 Closed in the default model.
MAR06627 | dTDP + H+ + PEP ⇌ dTTP + pyruvate | cytosol | 2.7.1.40 | PKM or PKLR | 8967971, 10585400
MAR06614 | dADP + dTTP → dATP + dTDP | cytosol | 2.7.4.6 | NME1-NME2 or NME3 or NME4 or NME5 or NME7 or NME6 or NME1 or NME2 | 3026468 Closed in the default model.
MAR04635 | ADP + dTTP → ATP + dTDP | cytosol | 2.7.4.6 | NME1-NME2 or NME3 or NME4 or NME5 or NME7 or NME6 or NME1 or NME2 | 132087 Closed in the default model.
MAR04006 | ADP + UTP → ATP + UDP | cytosol | 2.7.4.6 | NME1-NME2 or NME3 or NME4 or NME5 or NME7 or NME6 or NME1 or NME2 | 132087 Closed in the default model.
MAR04032 | ATP + NH3 + UTP → ADP + CTP + H+ + Pi | cytosol | 6.3.4.2 | CTPS2 or CTPS1 | 10064135, 7695960, 8365402, 932036
MAR04028 | ADP + CTP → ATP + CDP | cytosol | 2.7.4.6 | NME1-NME2 or NME3 or NME4 or NME5 or NME7 or NME6 or NME1 or NME2 | 132087 Closed in the default model.
MAR04194 | ATP + glutamine + H2O + UTP → ADP + CTP + glutamate + 2 H+ + Pi | cytosol | 6.3.4.2 | CTPS2 or CTPS1 | 16820675, 932036
MAR04211 | H2O + UTP → H+ + PPi + UMP | extracellular | 3.6.1.19 | ITPA | 15652174, 16752921, 17095758
MAR04346 | 5,6-Dihydrouracil + H2O → 3-ureidopropionate + H+ | cytosol | 3.5.2.2 | DPYSL2 or DPYSL3 or DPYS | 2827580 Closed in the default model.
MAR04470 | H+ + NADH + thymine → dihydrothymine + NAD+ | cytosol | 1.3.1.2 | DPYD | 1260500, 8615641 Closed in the default model.
MAR04736 | dihydrothymine + H2O → 3-ureidoisobutyrate + H+ | cytosol | 3.5.2.2 | DPYS | 17065093 Closed in the default model.
MAR04819 | 3-ureidoisobutyrate + H+ + H2O → CO2 + D-3-amino-isobutanoate + NH3 | cytosol | 3.5.1.6 | UPB1 | 10542323, 3678231 Closed in the default model.
MAR00096: Beta-Ureidopropionase (D-3-Amino-Isobutanoate Forming) | 3-ureidoisobutyrate + 2 H+ + H2O → CO2 + D-3-amino-isobutanoate + NH4+ | cytosol | 3.5.1.6 | UPB1 | 11508704, 5773299 Closed in the default model.
MAR04471 | H+ + NADH + thymine → dihydrothymine + NAD+ | mitochondria | 1.3.1.2 | DPYD | 1260500, 8615641 Closed in the default model.
MAR04472 | H+ + NADPH + thymine → dihydrothymine + NADP+ | cytosol | 1.3.1.2 | DPYD | 15450176 Closed in the default model.
MAR04577 | orotidine-5-phosphate + PPi → orotate + PRPP | cytosol | 2.4.2.10 | UMPS | 6338005 Closed in the default model.
MAR04575 | (S)-dihydroorotate [cytosol] + ubiquinone [mitochondria] ⇌ orotate [cytosol] + ubiquinol [mitochondria] | several | 1.3.5.2, 1.3.1.14 | DHODH | 184741, 199900, 216313, 2540819, 3733756, 6186531, 7196415, 8925840, 9179295
MAR04608 | (S)-dihydroorotate + H2O ⇌ H+ + N-carbamoyl-L-aspartate | cytosol | 3.5.2.3 | CAD | 2903106, 4831620
MAR04672 | dCTP + H2O → dUTP + NH3 | cytosol | 3.5.4.13 | - | - Closed in the default model.
MAR04673 | ADP + dUTP → ATP + dUDP | cytosol | 2.7.4.6 | NME1-NME2 or NME3 or NME4 or NME5 or NME7 or NME6 or NME1 or NME2 | 132087 Closed in the default model.
MAR11398: DUTP Diphosphatase | dUTP + H2O → dUMP + H+ + PPi | cytosol | - | - | - Closed in the default model.
MAR06622 | thioredoxin + UTP → dUTP + H2O + oxidized thioredoxin | nucleus | 1.17.4.1 | (RRM2B and TXN2 and RRM1 and RRM2) or (RRM2B and TXN and RRM1 and RRM2) | 6997299, 8483833
MAR06624 | deoxyuridine + dGTP → dGDP + dUMP + H+ | mitochondria | 2.7.1.21 | TK2 | 11812127
MAR08072 | 2-deoxy-D-ribose-1-phosphate + H2O → deoxyribose + Pi | cytosol | - | - | - Closed in the default model.
MAR08637 | cytosine + H2O → NH3 + uracil | cytosol | - | - | -
MAR02120: 2-Deoxyguanosine 5-Triphosphate Pyrophosphohydrolase | H2O + dGTP ⇌ H+ + PPi + dGMP | extracellular | 3.6.1.19 | ITPA | 15652174, 16752921, 17095758
MAR02125: DTTP Nucleotidohydrolase | H2O + dTTP → H+ + Pi + dTDP | extracellular | 3.6.1.39 | ENTPD1 or ENTPD3 or ENTPD8 | 1320895, 6097526, 6297538 Closed in the default model.
MAR02124: DTDP Diphosphohydrolase | H2O + dTDP → H+ + Pi + dTMP | extracellular | 3.6.1.5 | ENTPD1 or ENTPD3 or ENTPD8 | 15652174, 16752921, 17095758 Closed in the default model.

Genes: NME1-NME2, NME3, NME4, NME5, NME7, NME6, NME1, NME2, AGXT2, TXNRD2, TXNRD3, TXNRD1, UCK1, UCK2, NT5C2, NT5C1A, NT5C3A, NT5C, NT5E, NT5C3B, NT5C1B, NT5M, NT5C1B-RDH14, CMPK1, CTPS2, CTPS1, CAD, UMPS, ACP3, RBAK, ENTPD2, ENTPD1, ENTPD3, CANT1, ENTPD5, ENTPD8, ENTPD4, ENTPD6, ENPP3, NUDT14, ENPP1, FAM20B, FN3KRP, NOL9, FN3K, FGGY, PKM, PKLR, ITPA, UPRT, DPYD, DPYSL2, DPYSL3, DPYS, TYMP, PNP, DCK, AICDA, CDA, UPP2, UPP1, APOBEC4, DHODH, DTYMK, DUT, TYMS, UCKL1, UPB1, RRM2B, TXN2, RRM1, RRM2, TXN, TK1, TK2